Porphyrin and chlorophyll metabolism in Prevotellaceae bacterium UBA1633
Subsystem of 1952454.0 (lanl/friendlyNets), a genome-scale metabolic model of Prevotellaceae bacterium UBA1633. It holds 15 reactions and 3 genes.
The model file names no subsystems; reactions are grouped by the subsystem or pathway that their identifiers have in BiGG, VMH, KEGG or MetaCyc, so a group may be only a fragment of its pathway.

1. ATP:cob(I)yrinic acid-a,c-diamide Cobeta-adenosyltransferase (rxn03535_c0), EC 2.5.1.17
   Cob(I)yrinate diamide + ATP + H+ -> Triphosphate + Adenosyl cobyrinate diamide  (cytosol)
   Genes: MCI7776144.1

2. L-Glutamate:tRNA(Glu) ligase (AMP-forming) (rxn06937_c0), EC 6.1.1.17, 6.1.1.24
   tRNA-Glu + ATP + L-Glutamate -> L-Glutamyl-tRNA-Glu + PPi + AMP + H+  (cytosol)
   Genes: MCI7777873.1

3. ATP:cobinamide Cobeta-adenosyltransferase (rxn05029_c0), EC 2.5.1.17
   Cobinamide + ATP + H+ -> Adenosyl cobinamide + Triphosphate  (cytosol)
   Genes: MCI7776144.1

4. Adenosyl cobinamide kinase (rxn03536_c0), EC 2.7.1.156
   ATP + Adenosyl cobinamide -> Adenosyl cobinamide phosphate + ADP + H+  (cytosol)

5. Adenosyl cobinamide phosphate guanyltransferase (rxn03537_c0), EC 2.7.7.62
   GTP + Adenosyl cobinamide phosphate -> Adenosylcobinamide-GDP + PPi + H+  (cytosol)

6. Adenosylcobalamin 5'-phosphate synthase (rxn03538_c0), EC 2.7.8.26
   alpha-Ribazole + Adenosylcobinamide-GDP -> H+ + GMP + Calomide  (cytosol)

7. ATP:cob(I)alamin Co-beta-adenosyltransferase (rxn01084_c0), EC 2.5.1.17
   ATP + Cbl -> Calomide + Triphosphate  (cytosol)
   Genes: MCI7776144.1

8. 5-aminolevulinate hydro-lyase (adding 5-aminolevulinate and cyclizing; porphobilinogen-forming) (rxn00029_c0), EC 4.2.1.24
   2 5-Aminolevulinate -> 2 H2O + H+ + Porphobilinogen  (cytosol)

9. porphobilinogen:(4-[2-carboxyethyl]-3-[carboxymethyl]pyrrol-2-yl)methyltransferase (hydrolysing) (rxn00060_c0), EC 2.5.1.61, 4.3.1.8
   4 Porphobilinogen + H2O -> 4 NH3 + Hydroxymethylbilane  (cytosol)

10. Hydroxymethylbilane hydro-lyase(cyclizing) (rxn02264_c0), EC 4.2.1.75
   Hydroxymethylbilane <-> UroporphyrinogenIII + H2O  (cytosol)
   Genes: MCI7776307.1

11. S-Adenosyl-L-methionine:uroporphyrin-III C-methyltransferase (rxn02287_c0), EC 2.1.1.107
   2 S-Adenosyl-L-methionine + UroporphyrinogenIII -> 2 S-Adenosyl-homocysteine + H+ + Precorrin 2  (cytosol)

12. S-Adenosyl-L-methionine:uroporphyrin-III C-methyltransferase (rxn02774_c0), EC 1.3.1.76
   Precorrin 2 + NAD -> Sirohydrochlorin + NADH + 2 H+  (cytosol)

13. S-Adenosyl-L-methionine:uroporphyrin-III C-methyltransferase (rxn02056_c0), EC 4.99.1.4
   Sirohydrochlorin + Fe2+ -> 2 H+ + Siroheme  (cytosol)

14. Nicotinate-nucleotide:dimethylbenzimidazole phospho-D-ribosyltransferase (rxn02897_c0), EC 2.4.2.21
   Nicotinate ribonucleotide + Dimethylbenzimidazole -> H+ + Niacin + alpha-Ribazole 5'-phosphate  (cytosol)

15. alpha-ribazole 5-phosphate phosphatase (rxn03150_c0), EC 3.1.3.73
   alpha-Ribazole 5'-phosphate + H2O -> alpha-Ribazole + Phosphate  (cytosol)

Genes: MCI7776307.1, MCI7776144.1, MCI7777873.1